Pathway: Nucleotide metabolism - Chitinophaga caseinilytica KACC 19118
KEGG pathway cnca01232
Organism: Chitinophaga caseinilytica KACC 19118
Genes are placed on KEGG's reference pathway by orthology. The organism may not use every step.
Only part of this genome's gene assignments is listed here.
Class: Pathway map

[Reactions]
Xanthosine 5'-phosphate => GMP. ATP + Xanthosine 5'-phosphate + Ammonia <=> AMP + Diphosphate + GMP (R01230, EC 6.3.5.2). Catalysed by GMP synthase (glutamine-hydrolysing): guaA (WJU22_09480).
Xanthosine 5'-phosphate => GMP. ATP + Xanthosine 5'-phosphate + L-Glutamine + H2O <=> AMP + Diphosphate + GMP + L-Glutamate (R01231, EC 6.3.5.2). Catalysed by GMP synthase (glutamine-hydrolysing): guaA.
Hypoxanthine => IMP. IMP + Diphosphate <=> Hypoxanthine + 5-Phospho-alpha-D-ribose 1-diphosphate (R01132, EC 2.4.2.8). Catalysed by hypoxanthine phosphoribosyltransferase: hpt (WJU22_27170).
Guanine => GMP. GMP + Diphosphate <=> Guanine + 5-Phospho-alpha-D-ribose 1-diphosphate (R01229, EC 2.4.2.8). Catalysed by hypoxanthine phosphoribosyltransferase: hpt.
Xanthine => Xanthosine 5'-phosphate. Xanthosine 5'-phosphate + Diphosphate <=> Xanthine + 5-Phospho-alpha-D-ribose 1-diphosphate (R02142, EC 2.4.2.8). Catalysed by hypoxanthine phosphoribosyltransferase: hpt.
